One subsystem of AGORA2 Streptococcus mutans 1SM1, a genome-scale metabolic model of Streptococcus mutans 1SM1, version 2.01: 11 reactions and 1 gene.

reaction | equation | compartment | EC | gene rule | PMID
adenosylcobyric acid synthase (glutamine-hydrolysing) | Adenosyl cobyrinate diamide + 4 ATP + 4 L-glutamine + 4 H2O → adenosyl-cobyric acid + 4 ADP + 4 L-glutamate + 4 H+ + 4 phosphate | cytosol | 6.3.5.10 | 857151.3.1329.peg | -
Cobinamide adenyltransferase | ATP + Cobinamide + H+ ⇌ Adenosyl cobinamide + triphosphate(5-) | cytosol | 2.5.1.17 | - | -
Adenosyl cobinamide kinase | Adenosyl cobinamide + ATP → Adenosyl cobinamide phosphate + ADP + H+ | cytosol | 2.7.1.156 | - | -
Adenosyl cobinamide phosphate guanyltransferase | Adenosyl cobinamide phosphate + GTP + H+ → Adenosine-GDP-cobinamide + Diphosphate | cytosol | 2.7.1.156 | - | -
Adenosylcobalamin 5-phosphate synthase | Adenosine-GDP-cobinamide + N1-(alpha-D-ribosyl)-5,6-dimethylbenzimidazole → Adenosylcobalamin + GMP + H+ | cytosol | 3.1.3.73 | - | -
Oxygen Independent coproporphyrinogen-III oxidase | 2 S-Adenosyl-L-methionine + Coproporphyrinogen III → 2 CO2 + 2 5-Deoxyadenosine + 2 L-methionine + Protoporphyrinogen IX | cytosol | 1.3.99.22 | - | -
protoporphyrinogen oxidase (anaerobic) | 3 Fumarate + Protoporphyrinogen IX → Protoporphyrin + 3 Succinate | cytosol | 1.3.3.4 | - | -
alpha-ribazole 5-phosphate phosphatase | N1-(5-Phospho-alpha-D-ribosyl)-5,6-dimethylbenzimidazole + H2O → phosphate + N1-(alpha-D-ribosyl)-5,6-dimethylbenzimidazole | cytosol | 3.1.3.- | - | -
uroporphyrinogen methyltransferase | 2 S-Adenosyl-L-methionine + Uroporphyrinogen III → 2 S-Adenosyl-L-homocysteine + dihydrosirohydrochlorin + H+ | cytosol | 2.1.1.107 | - | -
sirohydrochlorin dehydrogenase (NAD) | dihydrosirohydrochlorin + NAD+ → H+ + NADH + sirohydrochlorin | cytosol | 1.3.1.76, 2.1.1.107 | - | -
sirohydrochlorin ferrochelatase | Fe2+ + sirohydrochlorin → 3 H+ + Siroheme | cytosol | 2.1.1.107, 1.3.1.76, 4.99.1.4 | - | -

Subsystem: Vitamin B12 metabolism